One subsystem of Path2Models BMID000000141708, a genome-scale metabolic model of Thermincola potens (strain JR): 2 reactions and 2 genes.
The model assigns no subsystems; reactions are grouped by the KEGG pathway of their KEGG reaction, so a group may be only a fragment of its pathway. Arrows are two-way because the pipeline did not curate directions.

1. 2-phenylacetamide amidohydrolase, EC 3.5.1.4
   H(+) + H2O + 2-phenylacetamide <=> H(+) + NH4(+) + phenylacetate  (intracellular)
   Genes: TherJR_1099

2. R05551, EC 3.5.1.4, 3.5.1.49
   H2O + acrylamide <=> acrylate + NH4(+)  (intracellular)
   Genes: TherJR_1099 or MetaCyc_GHIM_896_MONOMER

Genes: TherJR_1099, MetaCyc_GHIM_896_MONOMER

Subsystem: Styrene degradation